One subsystem of output (mishakula-group/BioEMMA_article), a genome-scale metabolic model of an organism or community that the file does not name: 7 reactions and 3 genes.

1. acetyl-CoA:glyoxylate C-acetyltransferase (thioester-hydrolysing, carboxymethyl-forming), EC 2.3.3.9
   H2O + Glyoxalate + Acetyl-CoA → H+ + CoA + L-Malate  (cytosol)
   Genes: BJKHBEAE_01696 or BJKHBEAE_02433
   KEGG R00472; MetaNetX MNXR101347

2. (R)-Methylmalonyl-CoA CoA-carbonylmutase, EC 5.4.99.2
   L-methylmalonyl-CoA ⇌ Succinyl-CoA  (cytosol)
   Genes: BJKHBEAE_02378
   KEGG R00833; MetaNetX MNXR101661

3. acyl-CoA oxidase (octadecanoyl-CoA), peroxisomal, EC 1.3.3.6
   H+ + O2 + strcoa → H2O2 + (2E)-Octadecenoyl-CoA  (cytosol)

4. acyl-CoA oxidase (hexadecanoyl-CoA), peroxisomal, EC 1.3.3.6
   O2 + Palmitoyl-CoA → H2O2 + (2E)-Hexadecenoyl-CoA  (cytosol)

5. acyl-CoA oxidase, EC 1.3.3.6
   O2 + Myristoyl-CoA → H2O2 + (2E)-Tetradecenoyl-CoA  (cytosol)

6. acyl-CoA oxidase (dodecanoyl-CoA), peroxisomal, EC 1.3.3.6
   O2 + Lauroyl-CoA → H2O2 + (2E)-Dodecenoyl-CoA  (cytosol)

7. acyl-CoA oxidase (decanoyl-CoA), peroxisomal, EC 1.3.3.6
   O2 + Decanoyl-CoA → H2O2 + (2E)-Decenoyl-CoA  (cytosol)

Genes: BJKHBEAE_01696, BJKHBEAE_02433, BJKHBEAE_02378

Subsystem: crotonyl-CoA/ethylmalonyl-CoA/hydroxybutyryl-CoA cycle (engineered)